One subsystem of Path2Models BMID000000140975, a genome-scale metabolic model of Thermosynechococcus elongatus (strain BP-1): 11 reactions and 9 genes.
The model assigns no subsystems; reactions are grouped by the KEGG pathway of their KEGG reaction, so a group may be only a fragment of its pathway. Arrows are two-way because the pipeline did not curate directions.

1. O3-acetyl-L-serine:hydrogen-sulfide 2-amino-2-carboxyethyltransferase, EC 2.5.1.47, 2.5.1.49, 2.5.1.65, 4.2.99.8
   acetate + L-cysteine zwitterion <=> O-acetyl-L-serine zwitterion + hydrogen sulfide  (intracellular)
   Genes: tll2311 or tlr0504

2. acetyl-CoA:L-serine O-acetyltransferase, EC 2.3.1.30
   CoA + O-acetyl-L-serine zwitterion <=> acetyl-CoA(4-) + L-serine  (intracellular)
   Genes: tlr0851

3. Hydrogen-sulfide:ferredoxin oxidoreductase, EC 1.8.7.1
   8 H(+) + 3 reduced ferredoxin + HSO(3)(-) <=> 3 oxidized ferredoxin + 3 H2O + hydrogen sulfide  (intracellular)
   Genes: tlr0339

4. hydrogen-sulfide:NADP+ oxidoreductase, EC 1.8.1.2, 1.8.2.2
   3 H2O + 3 NADP(+) + hydrogen sulfide <=> 3 H(+) + 3 NADPH + HSO(3)(-)  (intracellular)
   Genes: tlr0339

5. adenosine 3',5'-bisphosphate,sulfite:oxidized-thioredoxin oxidoreductase (3'-phosphoadenosine-5'-phosphosulfate -forming), EC 1.8.4.8
   H(+) + thioredoxin disulfide + adenosine 3',5'-bisphosphate + HSO(3)(-) <=> thioredoxin + 3'-phosphoadenosine-5'-phosphosulfate  (intracellular)
   Genes: tll1035

6. ATP:adenylylsulfate 3'-phosphotransferase, EC 2.7.1.25
   H(+) + 3'-phosphoadenosine-5'-phosphosulfate + ADP <=> adenosine 5'-phosphosulfate + ATP  (intracellular)
   Genes: tlr1341 or tlr2312 or tlr0927

7. ATP:sulfate adenylyltransferase, EC 2.7.7.4
   H(+) + ATP + sulfate <=> diphosphate(3-) + adenosine 5'-phosphosulfate  (intracellular)
   Genes: tll1044

8. 3'-Phospho-5'-adenylyl sulfate 3'-phosphohydrolase, EC 3.1.3.7
   H2O + 3'-phosphoadenosine-5'-phosphosulfate <=> adenosine 5'-phosphosulfate + phosphate  (intracellular)
   Genes: tlr0927 or tlr1341 or tlr2312

9. ADP:sulfate adenylyltransferase, EC 2.7.7.5
   H(+) + sulfate + ADP <=> adenosine 5'-phosphosulfate + phosphate  (intracellular)
   Genes: tll1044

10. Adenylylsulfate sulfohydrolase, EC 3.6.2.1
   H2O + adenosine 5'-phosphosulfate <=> 2 H(+) + AMP + sulfate  (intracellular)
   Genes: tll1044

11. hydrogen-sulfide:acceptor oxidoreductase, EC 1.8.99.1
   3 H2O + hydrogen sulfide + an oxidized electron acceptor <=> 6 H(+) + AH2 + HSO(3)(-)  (intracellular)
   Genes: tlr0339

Subsystem: Sulfur metabolism